Sulfur cycle - Methylobacterium mesophilicum
KEGG pathway mmes01320
Organism: Methylobacterium mesophilicum (Prokaryotes > Bacteria > Alphaproteobacteria > Methylobacterium)
Projected from a reference pathway through KEGG orthologs, so not all of it need apply to this organism.
Only part of this genome's gene assignments is listed here.
Class: Pathway map

Sulfur is one of the six most common chemical elements CHNOPS that constitute living organisms. This map shows a biogeochemical cycle of sulfur compounds and how different microorganisms are responsible for chemical transformations under different environments including atmospheric, hydrospheric and lithospheric environments. Details of chemical reactions and responsible enzymes are shown in map00920 for Sulfur metabolism. Here chemical transformations are represented by KEGG modules, including sulfur reduction from elemental sulfur to hydrogen sulfide by sulfur-reducing bacteria and archaea, sulfide oxidation from hydrogen sulfide to elemental sulfur by sulfur-oxidizing phototrophs, sulfur oxidataion from thiosulfate to sulfate by sulfur-oxidizing chemotrophs, dissimilatory sulfate reduction by sulfate-reducing bacteria and archaea, and assimilatory sulfate reduction by both prokaryotes and eukaryotes excluding animals.

## Assimilatory sulfate reduction, sulfate => H2S (module M00176, complete in this genome)
Step 1: Sulfate => Adenylyl sulfate. ATP + Sulfate <=> Diphosphate + Adenylyl sulfate (R00529, EC 2.7.7.4). Catalysed by sulfate adenylyltransferase subunit 1: cysN (MMSR116_22920); sulfate adenylyltransferase subunit 2: cysD (MMSR116_22925).
Step 2: Adenylyl sulfate => 3'-Phosphoadenylyl sulfate. ATP + Adenylyl sulfate <=> ADP + 3'-Phosphoadenylyl sulfate (R00509, EC 2.7.1.25). Catalysed by adenylylsulfate kinase: cysC (MMSR116_01475), cysC (MMSR116_26575).
Step 3: 3'-Phosphoadenylyl sulfate => Sulfite. Reaction R02021.
Step 4: Sulfite => Hydrogen sulfide. Reaction R00858 or R00859.

## Further reactions
* Thiosulfate => Sulfate. Thiosulfate + 5 H2O + 8 Ferricytochrome c <=> 2 Sulfate + 8 Ferrocytochrome c + 10 H+ (R10151). Catalysed by L-cysteine S-thiosulfotransferase: soxA (MMSR116_08005), soxA (MMSR116_16035); L-cysteine S-thiosulfotransferase: soxX (MMSR116_08020), soxX (MMSR116_16020); S-sulfosulfanyl-L-cysteine sulfohydrolase: soxB (MMSR116_16040); sulfane dehydrogenase subunit SoxC: soxC (MMSR116_16045).
* Hydrogen sulfide => Sulfur. Hydrogen sulfide + 2 Ferricytochrome c <=> Sulfur + 2 Ferrocytochrome c + 2 H+ (R09499, EC 1.8.2.3). Catalysed by cytochrome subunit of sulfide dehydrogenase: MMSR116_08030.
* Hydrogen sulfide => L-Cysteine. O-Acetyl-L-serine + Hydrogen sulfide <=> L-Cysteine + Acetate (R00897, EC 2.5.1.47). Catalysed by cysteine synthase: MMSR116_22755.

## Modules complete in this genome
* Cysteine biosynthesis, serine => cysteine (M00021)
* Assimilatory sulfate reduction, sulfate => H2S (M00176)
* Sulfur oxidation, SOX system, thiosulfate => sulfate (M00595)
